# Other glycan degradation - Cronobacter sakazakii ATCC 29544
KEGG pathway csj00511
Organism: Cronobacter sakazakii ATCC 29544 (Prokaryotes > Bacteria > Enterobacteria > Cronobacter)
Projected from a reference pathway through KEGG orthologs, so not all of it need apply to this organism.
Class: Metabolism > Glycan biosynthesis and metabolism

Genes:
* CSK29544_04272: beta-D-galactosidase [K01190; EC 3.2.1.23]
* CSK29544_00440: beta-galactosidase [K01190; EC 3.2.1.23]
* CSK29544_03951: putative chitobiase [K12373; EC 3.2.1.52]
* CSK29544_03112: beta-mannosidase [K01192; EC 3.2.1.25]
